1896975.0 (lanl/friendlyNets): ubiquinol-8 biosynthesis (eukaryotic)
Organism: Bacteroides sp. CAG:1060_57_27
3 reactions.
The model file names no subsystems; reactions are grouped by the subsystem or pathway that their identifiers have in BiGG, VMH, KEGG or MetaCyc, so a group may be only a fragment of its pathway.

reaction | equation | compartment | EC | gene rule | PMID
RXN-9277 | NADPH + O2 + H+ + 3-Octaprenyl-4-hydroxybenzoate → 3,4-dihydroxy-5-all-trans-octaprenylbenzoate + H2O + NADP | cytosol | 1.14.13.- | - | -
3-octaprenyl-4,5-dihydroxybenzoate methyltransferase | S-Adenosyl-L-methionine + 3,4-dihydroxy-5-all-trans-octaprenylbenzoate → S-Adenosyl-homocysteine + H+ + 3-(3,7,11,15,19,23-octamethyltetracosa-2,6,10,14,18,22-hexaenyl) -4-hydroxy-5-methoxy-benzoic acid | cytosol | 2.1.1.114 | - | -
RXN-9283 | 3-(3,7,11,15,19,23-octamethyltetracosa-2,6,10,14,18,22-hexaenyl) -4-hydroxy-5-methoxy-benzoic acid + H+ → CO2 + 2-Octaprenyl-6-methoxyphenol | cytosol | 4.1.1.- | - | -